Nucleotide metabolism - Agarivorans sp. OAG1
KEGG pathway agar01232
Organism: Agarivorans sp. OAG1 (Prokaryotes > Bacteria > other Gammaproteobacteria > Agarivorans)
Projected from a reference pathway through KEGG orthologs, so not all of it need apply to this organism.
Class: Pathway map

[Deoxyribonucleotide biosynthesis, ADP/GDP/CDP/UDP => dATP/dGTP/dCTP/dUTP (module M00053, complete in this genome)]
(1) ADP => dADP. dADP + Thioredoxin disulfide + H2O <=> Thioredoxin + ADP (R02017, EC 1.17.4.1). Catalysed by ribonucleoside-diphosphate reductase alpha chain: nrdA (OAG1_14880); ribonucleoside-diphosphate reductase beta chain: nrdB (OAG1_14870).
(2) dADP <=> dATP. ATP + dADP <=> ADP + dATP (R01137, EC 2.7.4.6). Catalysed by nucleoside-diphosphate kinase: ndk (OAG1_27090).
(3) New starting compound: GDP => dGDP. dGDP + Thioredoxin disulfide + H2O <=> GDP + Thioredoxin (R02019, EC 1.17.4.1). Catalysed by ribonucleoside-diphosphate reductase alpha chain: nrdA; ribonucleoside-diphosphate reductase beta chain: nrdB.
(4) dGDP <=> dGTP. ATP + dGDP <=> ADP + dGTP (R01857, EC 2.7.4.6). Catalysed by nucleoside-diphosphate kinase: ndk.
(5) New starting compound: CDP => dCDP. dCDP + Thioredoxin disulfide + H2O <=> Thioredoxin + CDP (R02024, EC 1.17.4.1). Catalysed by ribonucleoside-diphosphate reductase alpha chain: nrdA; ribonucleoside-diphosphate reductase beta chain: nrdB.
(6) dCDP <=> dCTP. ATP + dCDP <=> ADP + dCTP (R02326, EC 2.7.4.6). Catalysed by nucleoside-diphosphate kinase: ndk.
(7) New starting compound: UDP <=> dUDP. dUDP + Thioredoxin disulfide + H2O <=> Thioredoxin + UDP (R02018, EC 1.17.4.1). Catalysed by ribonucleoside-diphosphate reductase alpha chain: nrdA; ribonucleoside-diphosphate reductase beta chain: nrdB.
(8) dUDP <=> dUTP. ATP + dUDP <=> ADP + dUTP (R02331, EC 2.7.4.6). Catalysed by nucleoside-diphosphate kinase: ndk.

[Pyrimidine deoxyribonucleotide biosynthesis, UDP => dTTP (module M00938, complete in this genome)]
(1) UDP <=> dUDP. Reaction R02018 (nrdA, nrdB), as in step 7 of module M00053.
(2) dUDP <=> dUTP. Reaction R02331 (ndk), as in step 8 of module M00053.
(3) dUTP => dUMP. dUTP + H2O <=> dUMP + Diphosphate (R02100, EC 3.6.1.23). Catalysed by dUTP diphosphatase: dut_2 (OAG1_40870).
(4) dUMP => dTMP. dUMP + 5,10-Methylenetetrahydrofolate <=> Dihydrofolate + dTMP (R02101, EC 2.1.1.45). Catalysed by thymidylate synthase: thyA (OAG1_09270).
(5) dTMP => dTDP. ATP + dTMP <=> ADP + dTDP (R02094, EC 2.7.4.9). Catalysed by dTMP kinase: tmk (OAG1_19710).
(6) dTDP <=> dTTP. ATP + dTDP <=> ADP + dTTP (R02093, EC 2.7.4.6). Catalysed by nucleoside-diphosphate kinase: ndk.

[Guanine ribonucleotide biosynthesis, IMP => GDP,GTP (module M00050, complete in this genome)]
(1) IMP => Xanthosine 5'-phosphate. IMP + NAD+ + H2O <=> Xanthosine 5'-phosphate + NADH + H+ (R01130, EC 1.1.1.205). Catalysed by IMP dehydrogenase: guaB (OAG1_26960).
(2) Xanthosine 5'-phosphate => GMP. ATP + Xanthosine 5'-phosphate + Ammonia <=> AMP + Diphosphate + GMP (R01230, EC 6.3.5.2). Catalysed by GMP synthase (glutamine-hydrolysing): guaA (OAG1_26950). Alternatively: ATP + Xanthosine 5'-phosphate + L-Glutamine + H2O <=> AMP + Diphosphate + GMP + L-Glutamate (R01231, EC 6.3.5.2). Catalysed by GMP synthase (glutamine-hydrolysing): guaA.
(3) GMP <=> GDP. ATP + GMP <=> ADP + GDP (R00332, EC 2.7.4.8). Catalysed by guanylate kinase: gmk (OAG1_41430).
(4) GDP <=> GTP. ATP + GDP <=> ADP + GTP (R00330, EC 2.7.4.6). Catalysed by nucleoside-diphosphate kinase: ndk.

[Pyrimidine ribonucleotide biosynthesis, UMP => UDP/UTP,CDP/CTP (module M00052, complete in this genome)]
(1) UMP <=> UDP. ATP + UMP <=> ADP + UDP (R00158, EC 2.7.4.22). Catalysed by uridylate kinase: pyrH (OAG1_26660).
(2) UDP <=> UTP. ATP + UDP <=> ADP + UTP (R00156, EC 2.7.4.6). Catalysed by nucleoside-diphosphate kinase: ndk.
(3) UTP => CTP. ATP + UTP + Ammonia <=> ADP + Orthophosphate + CTP (R00571, EC 6.3.4.2). Catalysed by CTP synthase: pyrG (OAG1_12820). Alternatively: ATP + UTP + L-Glutamine + H2O <=> ADP + Orthophosphate + CTP + L-Glutamate (R00573, EC 6.3.4.2). Catalysed by CTP synthase: pyrG.
(4) CTP <=> CDP. ATP + CDP <=> ADP + CTP (R00570, EC 2.7.4.6). Catalysed by nucleoside-diphosphate kinase: ndk.

[Adenine ribonucleotide degradation, AMP => Urate (module M00958, complete in this genome)]
(1) AMP => IMP. Reaction R00181. No gene is listed for this step.
(2) IMP => Inosine. IMP + H2O <=> Inosine + Orthophosphate (R01126, EC 3.1.3.5, 3.1.3.-). Catalysed by 5'-nucleotidase: OAG1_25590; 5'-nucleotidase: OAG1_24080; 5'/3'-nucleotidase: surE (OAG1_12880); 5'-nucleotidase / UDP-sugar diphosphatase: ushA (OAG1_14190), OAG1_33440; GMP/IMP 5'-nucleotidase: OAG1_03120.
(3) From the substrate of step 1: AMP => Adenosine. AMP + H2O <=> Adenosine + Orthophosphate (R00183, EC 3.1.3.5). Catalysed by 5'-nucleotidase: OAG1_25590; 5'-nucleotidase: OAG1_24080; 5'/3'-nucleotidase: surE; 5'-nucleotidase / UDP-sugar diphosphatase: ushA, OAG1_33440.
(4) Adenosine => Inosine. Adenosine + H2O <=> Inosine + Ammonia (R01560, EC 3.5.4.4). Catalysed by adenosine deaminase: add (OAG1_32640); purine-nucleoside/S-methyl-5'-thioadenosine phosphorylase / adenosine deaminase: OAG1_09500.
(5) Inosine <=> Hypoxanthine. Inosine + Orthophosphate <=> Hypoxanthine + alpha-D-Ribose 1-phosphate (R01863, EC 2.4.2.1). Catalysed by purine-nucleoside phosphorylase: deoD2 (OAG1_08300); purine-nucleoside/S-methyl-5'-thioadenosine phosphorylase / adenosine deaminase: OAG1_09500; purine/pyrimidine-nucleoside phosphorylase: OAG1_32390.
(6) Hypoxanthine => Xanthine. Hypoxanthine + NAD+ + H2O <=> Xanthine + NADH + H+ (R01768, EC 1.17.1.4). Catalysed by xanthine dehydrogenase small subunit: OAG1_25750; xanthine dehydrogenase large subunit: xdhB (OAG1_25760).
(7) Xanthine => Urate. Xanthine + NAD+ + H2O <=> Urate + NADH + H+ (R02103, EC 1.17.1.4). Catalysed by xanthine dehydrogenase small subunit: OAG1_25750; xanthine dehydrogenase large subunit: xdhB.

[Adenine ribonucleotide biosynthesis, IMP => ADP,ATP (module M00049, complete in this genome)]
(1) IMP => N6-(1,2-Dicarboxyethyl)-AMP. GTP + IMP + L-Aspartate <=> GDP + Orthophosphate + N6-(1,2-Dicarboxyethyl)-AMP (R01135, EC 6.3.4.4). Catalysed by adenylosuccinate synthase: purA (OAG1_05290).
(2) N6-(1,2-Dicarboxyethyl)-AMP => AMP. N6-(1,2-Dicarboxyethyl)-AMP <=> Fumarate + AMP (R01083, EC 4.3.2.2). Catalysed by adenylosuccinate lyase: purB (OAG1_23130).
(3) AMP <=> ADP. ATP + AMP <=> 2 ADP (R00127, EC 2.7.4.3). Catalysed by adenylate kinase: adk (OAG1_23190).
(4) ADP <=> ATP. ATP + NDP <=> ADP + Nucleoside triphosphate (R00331, EC 2.7.4.6). Catalysed by nucleoside-diphosphate kinase: ndk.

[Guanine ribonucleotide degradation, GMP => Urate (module M00959, complete in this genome)]
(1) GMP => Guanosine. GMP + H2O <=> Guanosine + Orthophosphate (R01227, EC 3.1.3.5, 3.1.3.-). Catalysed by 5'-nucleotidase: OAG1_25590; 5'-nucleotidase: OAG1_24080; 5'/3'-nucleotidase: surE; 5'-nucleotidase / UDP-sugar diphosphatase: ushA, OAG1_33440; GMP/IMP 5'-nucleotidase: OAG1_03120.
(2) Guanosine <=> Guanine. Guanosine + Orthophosphate <=> Guanine + alpha-D-Ribose 1-phosphate (R02147, EC 2.4.2.1). Catalysed by purine-nucleoside phosphorylase: deoD2; purine-nucleoside/S-methyl-5'-thioadenosine phosphorylase / adenosine deaminase: OAG1_09500; purine/pyrimidine-nucleoside phosphorylase: OAG1_32390.
(3) Guanine => Xanthine. Guanine + H2O <=> Xanthine + Ammonia (R01676, EC 3.5.4.3). Catalysed by guanine deaminase: OAG1_25800.
(4) Xanthine => Urate. Reaction R02103 (OAG1_25750, xdhB), as in step 7 of module M00958.

[Further reactions]
AMP => Adenine. AMP + H2O <=> Adenine + D-Ribose 5-phosphate (R00182, EC 3.2.2.4). Catalysed by pyrimidine/purine-5'-nucleotide nucleosidase: OAG1_26870.
Adenine <=> AMP. AMP + Diphosphate <=> Adenine + 5-Phospho-alpha-D-ribose 1-diphosphate (R00190, EC 2.4.2.7). Catalysed by adenine phosphoribosyltransferase: apt (OAG1_24140).
Adenine => Hypoxanthine. Adenine + H2O <=> Hypoxanthine + Ammonia (R01244, EC 3.5.4.2). Catalysed by adenine deaminase: OAG1_24070.
Hypoxanthine => IMP. IMP + Diphosphate <=> Hypoxanthine + 5-Phospho-alpha-D-ribose 1-diphosphate (R01132, EC 2.4.2.8). Catalysed by hypoxanthine phosphoribosyltransferase: hpt (OAG1_06020), OAG1_25890.
GMP => IMP. IMP + Ammonia + NADP+ <=> GMP + NADPH + H+ (R01134, EC 1.7.1.7). Catalysed by GMP reductase: guaC (OAG1_22130).
dGTP => Deoxyguanosine. dGTP + H2O <=> Deoxyguanosine + Triphosphate (R01856, EC 3.1.5.1). Catalysed by dGTPase: OAG1_14800, dgt (OAG1_33650).
dGMP => Deoxyguanosine. dGMP + H2O <=> Deoxyguanosine + Orthophosphate (R01968, EC 3.1.3.5). Catalysed by 5'-nucleotidase: OAG1_25590; 5'-nucleotidase: OAG1_24080; 5'/3'-nucleotidase: surE; 5'-nucleotidase / UDP-sugar diphosphatase: ushA, OAG1_33440.
Deoxyguanosine <=> Guanine. Deoxyguanosine + Orthophosphate <=> Guanine + 2-Deoxy-D-ribose 1-phosphate (R01969, EC 2.4.2.1). Catalysed by purine-nucleoside phosphorylase: deoD2.
Guanine => GMP. GMP + Diphosphate <=> Guanine + 5-Phospho-alpha-D-ribose 1-diphosphate (R01229, EC 2.4.2.8). Catalysed by hypoxanthine phosphoribosyltransferase: hpt, OAG1_25890.
dGMP <=> dGDP. ATP + dGMP <=> ADP + dGDP (R02090, EC 2.7.4.8). Catalysed by guanylate kinase: gmk.
CMP => Cytosine. CMP + H2O <=> Cytosine + D-Ribose 5-phosphate (R00510, EC 3.2.2.10). Catalysed by pyrimidine/purine-5'-nucleotide nucleosidase: OAG1_26870.
Cytosine => Uracil. Cytosine + H2O <=> Uracil + Ammonia (R00974, EC 3.5.4.1). Catalysed by cytosine/creatinine deaminase: codA (OAG1_02770).
Uracil => UMP. UMP + Diphosphate <=> Uracil + 5-Phospho-alpha-D-ribose 1-diphosphate (R00966, EC 2.4.2.9). Catalysed by uracil phosphoribosyltransferase: upp (OAG1_29750).
UMP => Uridine. UMP + H2O <=> Uridine + Orthophosphate (R00963, EC 3.1.3.5, 3.1.3.-). Catalysed by 5'-nucleotidase: OAG1_25590; 5'-nucleotidase: OAG1_24080; 5'/3'-nucleotidase: surE; pyrimidine 5'-nucleotidase: OAG1_09170; 5'-nucleotidase / UDP-sugar diphosphatase: ushA, OAG1_33440.
Uridine => UMP. ATP + Uridine <=> ADP + UMP (R00964, EC 2.7.1.48). Catalysed by uridine kinase: udk (OAG1_19550).
UMP => Uracil. UMP + H2O <=> Uracil + D-Ribose 5-phosphate (R12955, EC 3.2.2.10). Catalysed by pyrimidine/purine-5'-nucleotide nucleosidase: OAG1_26870.
Uridine => UMP. GTP + Uridine <=> GDP + UMP (R00968, EC 2.7.1.48). Catalysed by uridine kinase: udk.
Uridine <=> Uracil. Uridine + Orthophosphate <=> Uracil + alpha-D-Ribose 1-phosphate (R01876, EC 2.4.2.2, 2.4.2.3). Catalysed by uridine phosphorylase: udp (OAG1_04590); purine/pyrimidine-nucleoside phosphorylase: OAG1_32390.
CMP => Cytidine. CMP + H2O <=> Cytidine + Orthophosphate (R00511, EC 3.1.3.5, 3.1.3.-). Catalysed by 5'-nucleotidase: OAG1_25590; 5'-nucleotidase: OAG1_24080; 5'/3'-nucleotidase: surE; pyrimidine 5'-nucleotidase: OAG1_09170; 5'-nucleotidase / UDP-sugar diphosphatase: ushA, OAG1_33440.
Cytidine => CMP. ATP + Cytidine <=> ADP + CMP (R00513, EC 2.7.1.48). Catalysed by uridine kinase: udk.
CMP <=> CDP. ATP + CMP <=> ADP + CDP (R00512, EC 2.7.4.25). Catalysed by CMP/dCMP kinase: cmk (OAG1_16320).
Cytidine => CMP. GTP + Cytidine <=> GDP + CMP (R00517, EC 2.7.1.48). Catalysed by uridine kinase: udk.
Cytidine => Uridine. Cytidine + H2O <=> Uridine + Ammonia (R01878, EC 3.5.4.5). Catalysed by cytidine deaminase: cdd (OAG1_18680).
Cytidine <=> Cytosine. Cytidine + Orthophosphate <=> Cytosine + alpha-D-Ribose 1-phosphate (R02296, EC 2.4.2.2). Catalysed by purine/pyrimidine-nucleoside phosphorylase: OAG1_32390.
dCMP => dUMP. dCMP + H2O <=> dUMP + Ammonia (R01663, EC 3.5.4.12). Catalysed by dCMP deaminase: OAG1_24300.
dUMP => dUDP. ATP + dUMP <=> ADP + dUDP (R02098, EC 2.7.4.9). Catalysed by dTMP kinase: tmk.
dUMP => Deoxyuridine. dUMP + H2O <=> Deoxyuridine + Orthophosphate (R02102, EC 3.1.3.5, 3.1.3.-). Catalysed by 5'-nucleotidase: OAG1_25590; 5'-nucleotidase: OAG1_24080; 5'/3'-nucleotidase: surE; pyrimidine 5'-nucleotidase: OAG1_09170; 5'-nucleotidase / UDP-sugar diphosphatase: ushA, OAG1_33440.
Deoxyuridine => dUMP. ATP + Deoxyuridine <=> ADP + dUMP (R02099, EC 2.7.1.21). Catalysed by thymidine kinase: tdk (OAG1_16440).
dCMP => Deoxycytidine. dCMP + H2O <=> Deoxycytidine + Orthophosphate (R01664, EC 3.1.3.5, 3.1.3.-). Catalysed by 5'-nucleotidase: OAG1_25590; 5'-nucleotidase: OAG1_24080; 5'/3'-nucleotidase: surE; pyrimidine 5'-nucleotidase: OAG1_09170; 5'-nucleotidase / UDP-sugar diphosphatase: ushA, OAG1_33440.
dCMP <=> dCDP. ATP + dCMP <=> ADP + dCDP (R01665, EC 2.7.4.25). Catalysed by CMP/dCMP kinase: cmk.
Deoxycytidine => Deoxyuridine. Deoxycytidine + H2O <=> Deoxyuridine + Ammonia (R02485, EC 3.5.4.5). Catalysed by cytidine deaminase: cdd.
dTMP => Thymidine. dTMP + H2O <=> Thymidine + Orthophosphate (R01569, EC 3.1.3.5, 3.1.3.-). Catalysed by 5'-nucleotidase: OAG1_25590; 5'-nucleotidase: OAG1_24080; 5'/3'-nucleotidase: surE; pyrimidine 5'-nucleotidase: OAG1_09170; 5'-nucleotidase / UDP-sugar diphosphatase: ushA, OAG1_33440.
Thymidine => dTMP. ATP + Thymidine <=> ADP + dTMP (R01567, EC 2.7.1.21). Catalysed by thymidine kinase: tdk.
dTMP => Thymine. dTMP + H2O <=> Thymine + 2-Deoxy-D-ribose 1-phosphate (R12956, EC 3.2.2.10). Catalysed by pyrimidine/purine-5'-nucleotide nucleosidase: OAG1_26870.
Thymidine <=> Thymine. Thymidine + Orthophosphate <=> Thymine + 2-Deoxy-D-ribose 1-phosphate (R01570, EC 2.4.2.2, 2.4.2.4). Catalysed by thymidine phosphorylase: deoA (OAG1_08280); purine/pyrimidine-nucleoside phosphorylase: OAG1_32390.
dTTP => dTMP. dTTP + H2O <=> dTMP + Diphosphate (R11323, EC 3.6.1.9, 3.6.1.-). Catalysed by nucleoside triphosphate diphosphatase: mazG (OAG1_12810); nucleoside triphosphate pyrophosphatase: OAG1_35750.
Inosine <=> IMP. ATP + Inosine <=> ADP + IMP (R01131, EC 2.7.1.73). Catalysed by inosine kinase: gsk (OAG1_24830).
Adenosine <=> Adenine. Adenosine + Orthophosphate <=> Adenine + alpha-D-Ribose 1-phosphate (R01561, EC 2.4.2.1). Catalysed by purine-nucleoside phosphorylase: deoD2; purine-nucleoside/S-methyl-5'-thioadenosine phosphorylase / adenosine deaminase: OAG1_09500; purine/pyrimidine-nucleoside phosphorylase: OAG1_32390.
Xanthine => Xanthosine 5'-phosphate. Xanthosine 5'-phosphate + Diphosphate <=> Xanthine + 5-Phospho-alpha-D-ribose 1-diphosphate (R02142, EC 2.4.2.8). Catalysed by hypoxanthine phosphoribosyltransferase: hpt, OAG1_25890.
Xanthosine 5'-phosphate => Xanthosine. Xanthosine 5'-phosphate + H2O <=> Xanthosine + Orthophosphate (R02719, EC 3.1.3.5). Catalysed by 5'-nucleotidase: OAG1_25590; 5'-nucleotidase: OAG1_24080; 5'/3'-nucleotidase: surE; 5'-nucleotidase / UDP-sugar diphosphatase: ushA, OAG1_33440.
Xanthosine <=> Xanthine. Xanthosine + Orthophosphate <=> Xanthine + alpha-D-Ribose 1-phosphate (R02297, EC 2.4.2.1). Catalysed by purine-nucleoside phosphorylase: deoD2; purine/pyrimidine-nucleoside phosphorylase: OAG1_32390.
ATP => AMP. ATP + H2O <=> AMP + Diphosphate (R00087, EC 3.6.1.9). Catalysed by nucleoside triphosphate diphosphatase: mazG.
ATP => dATP. ATP + Formate <=> dATP + CO2 + H2O (R11634, EC 1.1.98.6). Catalysed by ribonucleoside-triphosphate reductase (formate): nrdD (OAG1_21320).
GTP => GMP. GTP + H2O <=> GMP + Diphosphate (R00426, EC 3.6.1.9). Catalysed by nucleoside triphosphate diphosphatase: mazG.
GTP => dGTP. GTP + Formate <=> dGTP + CO2 + H2O (R11633, EC 1.1.98.6). Catalysed by ribonucleoside-triphosphate reductase (formate): nrdD.
UTP => UMP. UTP + H2O <=> UMP + Diphosphate (R00662, EC 3.6.1.9, 3.6.1.-). Catalysed by nucleoside triphosphate diphosphatase: mazG; nucleoside triphosphate pyrophosphatase: OAG1_35750.
UTP => dUTP. UTP + Formate <=> dUTP + CO2 + H2O (R11635, EC 1.1.98.6). Catalysed by ribonucleoside-triphosphate reductase (formate): nrdD.
CTP => CMP. CTP + H2O <=> CMP + Diphosphate (R00515, EC 3.6.1.9, 3.6.1.-). Catalysed by nucleoside triphosphate diphosphatase: mazG; nucleoside triphosphate pyrophosphatase: OAG1_35750.
CTP => dCTP. CTP + Formate <=> dCTP + CO2 + H2O (R11636, EC 1.1.98.6). Catalysed by ribonucleoside-triphosphate reductase (formate): nrdD.
Guanosine <=> GMP. ATP + Guanosine <=> ADP + GMP (R01228, EC 2.7.1.73). Catalysed by inosine kinase: gsk.
XTP => Xanthosine 5'-phosphate. XTP + H2O <=> Xanthosine 5'-phosphate + Diphosphate (R02720, EC 3.6.1.66). Catalysed by XTP/dITP diphosphohydrolase: OAG1_08690.
dIDP <=> dITP. ATP + dIDP <=> ADP + dITP (R03530, EC 2.7.4.6). Catalysed by nucleoside-diphosphate kinase: ndk.
dITP => 2'-Deoxyinosine 5'-phosphate. dITP + H2O <=> 2'-Deoxyinosine 5'-phosphate + Diphosphate (R03531, EC 3.6.1.66). Catalysed by XTP/dITP diphosphohydrolase: OAG1_08690.
2'-Deoxyinosine 5'-phosphate => Deoxyinosine. 2'-Deoxyinosine 5'-phosphate + H2O <=> Deoxyinosine + Orthophosphate (R12958, EC 3.1.3.5). Catalysed by 5'-nucleotidase: OAG1_25590; 5'-nucleotidase: OAG1_24080; 5'/3'-nucleotidase: surE; 5'-nucleotidase / UDP-sugar diphosphatase: ushA, OAG1_33440.
Deoxyinosine <=> Hypoxanthine. Deoxyinosine + Orthophosphate <=> Hypoxanthine + 2-Deoxy-D-ribose 1-phosphate (R02748, EC 2.4.2.1). Catalysed by purine-nucleoside phosphorylase: deoD2.
XTP => XDP. XTP + H2O <=> XDP + Orthophosphate (R12589, EC 3.6.1.73). Catalysed by inosine/xanthosine triphosphatase: OAG1_31760.
ITP => IDP. ITP + H2O <=> IDP + Orthophosphate (R00719, EC 3.6.1.73). Catalysed by inosine/xanthosine triphosphatase: OAG1_31760.
IDP <=> ITP. ATP + IDP <=> ADP + ITP (R00722, EC 2.7.4.6). Catalysed by nucleoside-diphosphate kinase: ndk.
dAMP <=> dADP. ATP + dAMP <=> ADP + dADP (R01547, EC 2.7.4.3). Catalysed by adenylate kinase: adk.
dAMP => Deoxyadenosine. dAMP + H2O <=> Deoxyadenosine + Orthophosphate (R02088, EC 3.1.3.5). Catalysed by 5'-nucleotidase: OAG1_25590; 5'-nucleotidase: OAG1_24080; 5'/3'-nucleotidase: surE; 5'-nucleotidase / UDP-sugar diphosphatase: ushA, OAG1_33440.
Deoxyadenosine => Deoxyinosine. Deoxyadenosine + H2O <=> Deoxyinosine + Ammonia (R02556, EC 3.5.4.4). Catalysed by adenosine deaminase: add.
Deoxyadenosine <=> Adenine. Deoxyadenosine + Orthophosphate <=> Adenine + 2-Deoxy-D-ribose 1-phosphate (R02557, EC 2.4.2.1). Catalysed by purine-nucleoside phosphorylase: deoD2.

[Modules complete in this genome]
Adenine ribonucleotide biosynthesis, IMP => ADP,ATP (M00049)
Guanine ribonucleotide biosynthesis, IMP => GDP,GTP (M00050)
Pyrimidine ribonucleotide biosynthesis, UMP => UDP/UTP,CDP/CTP (M00052)
Deoxyribonucleotide biosynthesis, ADP/GDP/CDP/UDP => dATP/dGTP/dCTP/dUTP (M00053)
Pyrimidine deoxyribonucleotide biosynthesis, UDP => dTTP (M00938)
Guanine ribonucleotide degradation, GMP => Urate (M00959)
Adenine ribonucleotide degradation, AMP => Urate (M00958)
